One subsystem of Limosilactobacillus_mucosae_MAG_02_testmultiplegenomes (TheMEMOLab/SalmonMicrobialGenomeAtlas_SMGA), a genome-scale metabolic model of Limosilactobacillus mucosae: 15 reactions and 18 genes.

reaction | equation | compartment | EC | gene rule | PMID
NAD Kinase | ATP + Nicotinamide adenine dinucleotide => ADP + proton + Nicotinamide adenine dinucleotide phosphate | cytosol | 2.7.1.23 | Limosilactobacillus_mucosae_MAG_02__testmultiplegenomes.RAST.CDS.1441 | -
NAD kinase (dTTP) | dTTP + Nicotinamide adenine dinucleotide => dTDP + proton + Nicotinamide adenine dinucleotide phosphate | cytosol | 2.7.1.23 | Limosilactobacillus_mucosae_MAG_02__testmultiplegenomes.RAST.CDS.1441 | -
nicotinamide-nucleotide adenylyltransferase | ATP + proton + NMN => Nicotinamide adenine dinucleotide + Diphosphate | cytosol | 2.7.7.1, 2.7.7.18 | Limosilactobacillus_mucosae_MAG_02__testmultiplegenomes.RAST.CDS.1143 | -
Nicotinate-Nucleotide Diphosphorylase (Carboxylating) | 2 proton + 5-Phospho-alpha-D-ribose 1-diphosphate + quinolinate(2-) => Carbon dioxide + Nicotinate D-ribonucleotide + Diphosphate | cytosol | 2.4.2.19 | Limosilactobacillus_mucosae_MAG_02__testmultiplegenomes.RAST.CDS.335 | -
Nicotinate-Nucleotide Adenylyltransferase | ATP + proton + Nicotinate D-ribonucleotide => Deamino-NAD+ + Diphosphate | cytosol | 2.7.7.1, 2.7.7.18 | Limosilactobacillus_mucosae_MAG_02__testmultiplegenomes.RAST.CDS.1143 | -
NAD synthase (nh3) | ATP + Deamino-NAD+ + Ammonium => AMP + proton + Nicotinamide adenine dinucleotide + Diphosphate | cytosol | 6.3.1.5, 6.3.5.1 | Limosilactobacillus_mucosae_MAG_02__testmultiplegenomes.RAST.CDS.382 | -
Nicotinate-nucleotide dimethylbenzimidazole phosphoribosyltransferase | 5,6-Dimethylbenzimidazole + Nicotinate D-ribonucleotide => N1-(5-Phospho-alpha-D-ribosyl)-5,6-dimethylbenzimidazole + proton + Nicotinate | cytosol | 2.4.2.21 | - | -
nicotinic acid mononucleotide pyrophosphorylase | ATP + Water + Nicotinate + 5-Phospho-alpha-D-ribose 1-diphosphate => ADP + Nicotinate D-ribonucleotide + hydrogenphosphate + Diphosphate | cytosol | 6.3.4.21 | Limosilactobacillus_mucosae_MAG_02__testmultiplegenomes.RAST.CDS.381 or Limosilactobacillus_mucosae_MAG_02__testmultiplegenomes.RAST.CDS.1389 | -
Nicotinate D-Ribonucleotide Phosphohydrolase | Water + Nicotinate D-ribonucleotide => Nicotinate D-ribonucleoside + hydrogenphosphate | cytosol | 3.1.3.-, 3.1.3.5 | (Limosilactobacillus_mucosae_MAG_02__testmultiplegenomes.RAST.CDS.270 or Limosilactobacillus_mucosae_MAG_02__testmultiplegenomes.RAST.CDS.1254) or (Limosilactobacillus_mucosae_MAG_02__testmultiplegenomes.RAST.CDS.1367 or Limosilactobacillus_mucosae_MAG_02__testmultiplegenomes.RAST.CDS.1182 or Limosilactobacillus_mucosae_MAG_02__testmultiplegenomes.RAST.CDS.720) | -
nucleotide phosphatase | proton + Nicotinate + alpha-D-Ribose 1-phosphate <=> Nicotinate D-ribonucleoside + hydrogenphosphate | cytosol | 2.4.2.1 | Limosilactobacillus_mucosae_MAG_02__testmultiplegenomes.RAST.CDS.976 | -
Nicotinamide-D-Ribonucleotide Amidohydrolase | Water + NMN <=> Ammonium + Nicotinate D-ribonucleotide | cytosol | - | Limosilactobacillus_mucosae_MAG_02__testmultiplegenomes.RAST.CDS.752 | -
NAPRTase | proton + Nicotinate + 5-Phospho-alpha-D-ribose 1-diphosphate => Nicotinate D-ribonucleotide + Diphosphate | cytosol | 2.4.2.11 | Limosilactobacillus_mucosae_MAG_02__testmultiplegenomes.RAST.CDS.1389 or Limosilactobacillus_mucosae_MAG_02__testmultiplegenomes.RAST.CDS.381 | -
NADH peroxidase | Hydrogen peroxide + proton + Nicotinamide adenine dinucleotide - reduced => 2 Water + Nicotinamide adenine dinucleotide | cytosol | - | (Limosilactobacillus_mucosae_MAG_02__testmultiplegenomes.RAST.CDS.729 or Limosilactobacillus_mucosae_MAG_02__testmultiplegenomes.RAST.CDS.289) or (Limosilactobacillus_mucosae_MAG_02__testmultiplegenomes.RAST.CDS.288 or Limosilactobacillus_mucosae_MAG_02__testmultiplegenomes.RAST.CDS.728) | -
Purine-Nucleoside Phosphorylase | hydrogenphosphate + N-Ribosylnicotinamide <=> proton + Nicotinamide + alpha-D-Ribose 1-phosphate | cytosol | 2.4.2, 2.4.2.1 | Limosilactobacillus_mucosae_MAG_02__testmultiplegenomes.RAST.CDS.976 | -
nicotinamidase | Water + Nicotinamide => Nicotinate + Ammonium | cytosol | 3.5.1.19 | Limosilactobacillus_mucosae_MAG_02__testmultiplegenomes.RAST.CDS.1388 | -

Subsystem: NAD metabolism